Path2Models BMID000000142464: Tyrosine metabolism
Organism: Legionella pneumophila subsp. pneumophila (strain Philadelphia 1 / ATCC 33152 / DSM 7513)
11 reactions and 9 genes.
The model assigns no subsystems; reactions are grouped by the KEGG pathway of their KEGG reaction, so a group may be only a fragment of its pathway. Arrows are two-way because the pipeline did not curate directions.

reaction | equation | compartment | EC | gene rule | PMID
Succinate-semialdehyde:NADP+ oxidoreductase | 2 H(+) + succinate(2-) + NADPH <-> 4-oxobutanoate + H2O + NADP(+) | intracellular | 1.2.1.16, 1.2.1.79 | LPE509_01615 | -
Succinate-semialdehyde:NAD+ oxidoreductase | 2 H(+) + NADH(2-) + succinate(2-) <-> 4-oxobutanoate + H2O + NAD(+) | intracellular | 1.2.1.16, 1.2.1.24 | LPE509_01615 | -
3,4-dihydroxyphenylethyleneglycol:NAD+ oxidoreductase | 3,4-dihydroxyphenylethyleneglycol + NAD(+) <-> H(+) + NADH(2-) + 3,4-dihydroxymandelaldehyde | intracellular | 1.1.1.1 | LPE509_00567 | -
Homogentisate:oxygen 1,2-oxidoreductase (decyclizing) | H(+) + 4-maleylacetoacetate <-> homogentisate + dioxygen | intracellular | 1.13.11.5 | LPE509_01923 | -
4-Hydroxyphenylpyruvate:oxygen oxidoreductase (hydroxylating,decarboxylating) | CO(2) + homogentisate <-> 3-(4-hydroxyphenyl)pyruvate + dioxygen | intracellular | 1.13.11.27 | LPE509_00812 | -
L-tyrosine:2-oxoglutarate aminotransferase | 2-oxoglutarate + L-tyrosine zwitterion <-> 3-(4-hydroxyphenyl)pyruvate + L-glutamate | intracellular | 2.6.1.1, 2.6.1.5, 2.6.1.57, 2.6.1.9 | LPE509_03168 or LPE509_01184 or LPE509_01968 | -
L-Tyrosine:oxygen oxidoreductase (deaminating) | H(+) + H2O + dioxygen + L-tyrosine zwitterion <-> H(+) + NH4(+) + 3-(4-hydroxyphenyl)pyruvate + hydrogen peroxide | intracellular | 1.4.3.2 | LPE509_01184 or LPE509_01968 or LPE509_03168 | -
L-tyrosine:pyruvate aminotransferase | pyruvate + L-tyrosine zwitterion <-> 3-(4-hydroxyphenyl)pyruvate + L-alanine zwitterion | intracellular | 2.6.1.58 | LPE509_01184 or LPE509_01968 or LPE509_03168 | -
Tyramine:oxygen oxidoreductase(deaminating)(flavin-containing) | H2O + dioxygen + tyramine <-> NH4(+) + hydrogen peroxide + (4-hydroxyphenyl)acetaldehyde | intracellular | 1.4.3.21, 1.4.3.22, 1.4.3.4, 1.4.3.6, 1.4.9.2 | LPE509_00105 | -
4-(2-Aminoethyl)-1,2-benzenediol:oxygen oxidoreductase(deaminating)(flavin-containing) | H2O + dopamine + dioxygen <-> 3,4-dihydroxyphenylacetaldehyde + NH4(+) + hydrogen peroxide | intracellular | 1.4.3.21, 1.4.3.4, 1.4.3.6, 1.4.9.2 | LPE509_00105 | -
4-fumarylacetoacetate fumarylhydrolase | H2O + 4-fumarylacetoacetate(2-) <-> H(+) + acetoacetate + fumarate(2-) | intracellular | 3.7.1.2 | LPE509_00811 | -

Genes: LPE509_00812, LPE509_01615, LPE509_00567, LPE509_01923, LPE509_03168, LPE509_01184, LPE509_01968, LPE509_00105, LPE509_00811